One subsystem of ec042 (PaulineGHG/aucomana), a genome-scale metabolic model of an organism or community that the file does not name: 5 reactions and 11 genes.

- 2-phospho-D-glycerate ⇌ H2O + phosphoenolpyruvate in the cytosol. enolase, encoded by (EC042_1728) or (EC042_2978).
- phosphoenolpyruvate + ADP + H+ → pyruvate + ATP in the cytosol. pyruvate kinase I, encoded by (EC042_1843) or (EC042_2021).
- pyruvate + CoA + NAD+ → acetyl-CoA + CO2 + NADH in the cytosol. dihydrolipoamide acetyltransferase component (E2) of pyruvate dehydrogenase, encoded by (EC042_0114) or (EC042_0113) or (EC042_0963).
- 2-phospho-D-glycerate ⇌ 3-phospho-D-glycerate in the cytosol. phosphoglycerate mutase 2, encoded by (EC042_0775) or (EC042_3922) or (EC042_4892).
- 3-phospho-D-glycerate + ATP ⇌ 3-phospho-D-glyceroyl phosphate + ADP in the cytosol. phosphoglycerate kinase, encoded by EC042_3135.

Subsystem: 1-butanol autotrophic biosynthesis (engineered)